One subsystem of AGORA 1.03 Capnocytophaga ochracea DSM 7271, a genome-scale metabolic model of Capnocytophaga ochracea DSM 7271: 5 reactions and 7 genes.

- Menaquinol 8 + Phosphoadenosine phosphosulfate → 2 proton + Menaquinone 8 + adenosine 3,5-bismonophosphate(4-) + Sulfite in the cytosol. Adenosine phosphosulfate reductase (Menaquinol), encoded by 521097.5.peg.1201.
- 2 Reduced glutathione + thiosulfate(2-) ⇌ Oxidized glutathione + Hydrogen sulfide + Sulfite in the cytosol. Thiosulfate thiol sulfurtransferase, encoded by g.1959.peg.639.
- ATP + GTP + Water + sulfate → 5-adenylyl sulfate(2-) + GDP + hydrogenphosphate + Diphosphate in the cytosol. Sulfate adenyltransferase (EC 2.7.7.4), encoded by 521097.5.peg.1467 or 521097.5.peg.783.
- Water + Phosphoadenosine phosphosulfate + Reduced thioredoxin → AMP + 2 proton + hydrogenphosphate + Sulfite + Oxidized thioredoxin in the cytosol. AMP,sulfite:thioredoxin-disulfide oxidoreductase(adenosine-5-phosphosulfate-forming), encoded by g.1959.peg.286 and g.1959.peg.286.
- proton + Nicotinamide adenine dinucleotide phosphate - reduced + Oxidized thioredoxin ⇌ Nicotinamide adenine dinucleotide phosphate + Reduced thioredoxin in the cytosol. Thioredoxin reductase (EC 1.8.1.9), encoded by g.1959.peg.412 or g.1959.peg.238.

Genes: 521097.5.peg.1201, g.1959.peg.286, 521097.5.peg.1467, 521097.5.peg.783, g.1959.peg.412, g.1959.peg.238, g.1959.peg.639

Subsystem: Sulfur metabolism